Fatty acid metabolism - Leptospirillum ferrooxidans
KEGG pathway lfc01212
Organism: Leptospirillum ferrooxidans (Prokaryotes > Bacteria > Nitrospirota > Leptospirillum)
The steps and any description are KEGG's general ones. This genome's genes are matched to them by orthology.
Class: Pathway map

Fatty acid biosynthesis, elongation (module M00083, complete in this genome)
(1) Acetyl-[acyl-carrier protein] + Malonyl-[acyl-carrier protein] => Acetoacetyl-[acp]. Acetyl-[acyl-carrier protein] + Malonyl-[acyl-carrier protein] <=> Acetoacetyl-[acp] + CO2 + Acyl-carrier protein (R04355, EC 2.3.1.179). Catalysed by 3-oxoacyl-[acyl-carrier-protein] synthase II: LFE_1934.
(2) Acetoacetyl-[acp] => (3R)-3-Hydroxybutanoyl-[acyl-carrier protein]. (3R)-3-Hydroxybutanoyl-[acyl-carrier protein] + NADP+ <=> Acetoacetyl-[acp] + NADPH + H+ (R04533, EC 1.1.1.100). Catalysed by 3-oxoacyl-[acyl-carrier protein] reductase: LFE_1936.
(3) (3R)-3-Hydroxybutanoyl-[acyl-carrier protein] => But-2-enoyl-[acyl-carrier protein]. (3R)-3-Hydroxybutanoyl-[acyl-carrier protein] <=> But-2-enoyl-[acyl-carrier protein] + H2O (R04428, EC 4.2.1.59). Catalysed by 3-hydroxyacyl-[acyl-carrier-protein] dehydratase: fabZ (LFE_1451).
(4) But-2-enoyl-[acyl-carrier protein] => Butyryl-[acp]. Butyryl-[acp] + NAD+ <=> But-2-enoyl-[acyl-carrier protein] + NADH + H+ (R04429, EC 1.3.1.9). Catalysed by enoyl-[acyl-carrier protein] reductase I: LFE_1558. Alternatively: Butyryl-[acp] + NADP+ <=> But-2-enoyl-[acyl-carrier protein] + NADPH + H+ (R04430, EC 1.3.1.10). Catalysed by enoyl-[acyl-carrier protein] reductase I: LFE_1558.
(5) Butyryl-[acp] + Malonyl-[acyl-carrier protein] => 3-Oxohexanoyl-[acp]. Butyryl-[acp] + Malonyl-[acyl-carrier protein] <=> 3-Oxohexanoyl-[acp] + CO2 + Acyl-carrier protein (R04952, EC 2.3.1.179). Catalysed by 3-oxoacyl-[acyl-carrier-protein] synthase II: LFE_1934.
(6) 3-Oxohexanoyl-[acp] => (3R)-3-Hydroxyhexanoyl-[acyl-carrier protein]. (3R)-3-Hydroxyhexanoyl-[acyl-carrier protein] + NADP+ <=> 3-Oxohexanoyl-[acp] + NADPH + H+ (R04953, EC 1.1.1.100). Catalysed by 3-oxoacyl-[acyl-carrier protein] reductase: LFE_1936.
(7) (3R)-3-Hydroxyhexanoyl-[acyl-carrier protein] => trans-Hex-2-enoyl-[acp]. (3R)-3-Hydroxyhexanoyl-[acyl-carrier protein] <=> trans-Hex-2-enoyl-[acp] + H2O (R04954, EC 4.2.1.59). Catalysed by 3-hydroxyacyl-[acyl-carrier-protein] dehydratase: fabZ.
(8) trans-Hex-2-enoyl-[acp] => Hexanoyl-[acp]. Hexanoyl-[acp] + NAD+ <=> trans-Hex-2-enoyl-[acp] + NADH + H+ (R04955, EC 1.3.1.9). Catalysed by enoyl-[acyl-carrier protein] reductase I: LFE_1558. Alternatively: Hexanoyl-[acp] + NADP+ <=> trans-Hex-2-enoyl-[acp] + NADPH + H+ (R04956, EC 1.3.1.10). Catalysed by enoyl-[acyl-carrier protein] reductase I: LFE_1558.
(9) Hexanoyl-[acp] + Malonyl-[acyl-carrier protein] => 3-Oxooctanoyl-[acp]. Hexanoyl-[acp] + Malonyl-[acyl-carrier protein] <=> 3-Oxooctanoyl-[acp] + CO2 + Acyl-carrier protein (R04957, EC 2.3.1.179). Catalysed by 3-oxoacyl-[acyl-carrier-protein] synthase II: LFE_1934.
(10) 3-Oxooctanoyl-[acp] => (3R)-3-Hydroxyoctanoyl-[acyl-carrier protein]. (3R)-3-Hydroxyoctanoyl-[acyl-carrier protein] + NADP+ <=> 3-Oxooctanoyl-[acp] + NADPH + H+ (R04536, EC 1.1.1.100). Catalysed by 3-oxoacyl-[acyl-carrier protein] reductase: LFE_1936.
(11) (3R)-3-Hydroxyoctanoyl-[acyl-carrier protein] => trans-Oct-2-enoyl-[acp]. (3R)-3-Hydroxyoctanoyl-[acyl-carrier protein] <=> trans-Oct-2-enoyl-[acp] + H2O (R04537, EC 4.2.1.59). Catalysed by 3-hydroxyacyl-[acyl-carrier-protein] dehydratase: fabZ.
(12) trans-Oct-2-enoyl-[acp] => Octanoyl-[acp]. Octanoyl-[acp] + NAD+ <=> trans-Oct-2-enoyl-[acp] + NADH + H+ (R04958, EC 1.3.1.9). Catalysed by enoyl-[acyl-carrier protein] reductase I: LFE_1558. Alternatively: Octanoyl-[acp] + NADP+ <=> trans-Oct-2-enoyl-[acp] + NADPH + H+ (R04959, EC 1.3.1.10). Catalysed by enoyl-[acyl-carrier protein] reductase I: LFE_1558.
(13) Octanoyl-[acp] + Malonyl-[acyl-carrier protein] => 3-Oxodecanoyl-[acp]. Octanoyl-[acp] + Malonyl-[acyl-carrier protein] <=> 3-Oxodecanoyl-[acp] + CO2 + Acyl-carrier protein (R04960, EC 2.3.1.179). Catalysed by 3-oxoacyl-[acyl-carrier-protein] synthase II: LFE_1934.
(14) 3-Oxodecanoyl-[acp] => (3R)-3-Hydroxydecanoyl-[acyl-carrier protein]. (3R)-3-Hydroxydecanoyl-[acyl-carrier protein] + NADP+ <=> 3-Oxodecanoyl-[acp] + NADPH (R04534, EC 1.1.1.100). Catalysed by 3-oxoacyl-[acyl-carrier protein] reductase: LFE_1936.
(15) (3R)-3-Hydroxydecanoyl-[acyl-carrier protein] => trans-Dec-2-enoyl-[acp]. (3R)-3-Hydroxydecanoyl-[acyl-carrier protein] <=> trans-Dec-2-enoyl-[acp] + H2O (R04535, EC 4.2.1.59). Catalysed by 3-hydroxyacyl-[acyl-carrier-protein] dehydratase: fabZ.
(16) trans-Dec-2-enoyl-[acp] => Decanoyl-[acp]. Decanoyl-[acp] + NAD+ <=> trans-Dec-2-enoyl-[acp] + NADH + H+ (R04961, EC 1.3.1.9). Catalysed by enoyl-[acyl-carrier protein] reductase I: LFE_1558. Alternatively: Decanoyl-[acp] + NADP+ <=> trans-Dec-2-enoyl-[acp] + NADPH + H+ (R04962, EC 1.3.1.10). Catalysed by enoyl-[acyl-carrier protein] reductase I: LFE_1558.
(17) Decanoyl-[acp] + Malonyl-[acyl-carrier protein] => 3-Oxododecanoyl-[acp]. Decanoyl-[acp] + Malonyl-[acyl-carrier protein] <=> 3-Oxododecanoyl-[acp] + CO2 + Acyl-carrier protein (R04963, EC 2.3.1.179). Catalysed by 3-oxoacyl-[acyl-carrier-protein] synthase II: LFE_1934.
(18) 3-Oxododecanoyl-[acp] => (3R)-3-Hydroxydodecanoyl-[acyl-carrier protein]. (3R)-3-Hydroxydodecanoyl-[acyl-carrier protein] + NADP+ <=> 3-Oxododecanoyl-[acp] + NADPH + H+ (R04964, EC 1.1.1.100). Catalysed by 3-oxoacyl-[acyl-carrier protein] reductase: LFE_1936.
(19) (3R)-3-Hydroxydodecanoyl-[acyl-carrier protein] => trans-Dodec-2-enoyl-[acp]. (3R)-3-Hydroxydodecanoyl-[acyl-carrier protein] <=> trans-Dodec-2-enoyl-[acp] + H2O (R04965, EC 4.2.1.59). Catalysed by 3-hydroxyacyl-[acyl-carrier-protein] dehydratase: fabZ.
(20) trans-Dodec-2-enoyl-[acp] => Dodecanoyl-[acyl-carrier protein]. Dodecanoyl-[acyl-carrier protein] + NAD+ <=> trans-Dodec-2-enoyl-[acp] + NADH + H+ (R04724, EC 1.3.1.9). Catalysed by enoyl-[acyl-carrier protein] reductase I: LFE_1558. Alternatively: Dodecanoyl-[acyl-carrier protein] + NADP+ <=> trans-Dodec-2-enoyl-[acp] + NADPH + H+ (R04725, EC 1.3.1.10). Catalysed by enoyl-[acyl-carrier protein] reductase I: LFE_1558.
(21) Dodecanoyl-[acyl-carrier protein] + Malonyl-[acyl-carrier protein] => 3-Oxotetradecanoyl-[acp]. Dodecanoyl-[acyl-carrier protein] + Malonyl-[acyl-carrier protein] <=> 3-Oxotetradecanoyl-[acp] + CO2 + Acyl-carrier protein (R04726, EC 2.3.1.179). Catalysed by 3-oxoacyl-[acyl-carrier-protein] synthase II: LFE_1934.
(22) 3-Oxotetradecanoyl-[acp] => (3R)-3-Hydroxytetradecanoyl-[acyl-carrier protein]. (3R)-3-Hydroxytetradecanoyl-[acyl-carrier protein] + NADP+ <=> 3-Oxotetradecanoyl-[acp] + NADPH + H+ (R04566, EC 1.1.1.100). Catalysed by 3-oxoacyl-[acyl-carrier protein] reductase: LFE_1936.
(23) (3R)-3-Hydroxytetradecanoyl-[acyl-carrier protein] => trans-Tetradec-2-enoyl-[acp]. (3R)-3-Hydroxytetradecanoyl-[acyl-carrier protein] <=> trans-Tetradec-2-enoyl-[acp] + H2O (R04568, EC 4.2.1.59). Catalysed by 3-hydroxyacyl-[acyl-carrier-protein] dehydratase: fabZ.
(24) trans-Tetradec-2-enoyl-[acp] => Tetradecanoyl-[acp]. Tetradecanoyl-[acp] + NAD+ <=> trans-Tetradec-2-enoyl-[acp] + NADH + H+ (R04966, EC 1.3.1.9). Catalysed by enoyl-[acyl-carrier protein] reductase I: LFE_1558. Alternatively: Tetradecanoyl-[acp] + NADP+ <=> trans-Tetradec-2-enoyl-[acp] + NADPH + H+ (R04967, EC 1.3.1.10). Catalysed by enoyl-[acyl-carrier protein] reductase I: LFE_1558.
(25) Tetradecanoyl-[acp] + Malonyl-[acyl-carrier protein] => 3-Oxohexadecanoyl-[acp]. Tetradecanoyl-[acp] + Malonyl-[acyl-carrier protein] <=> 3-Oxohexadecanoyl-[acp] + CO2 + Acyl-carrier protein (R04968, EC 2.3.1.179). Catalysed by 3-oxoacyl-[acyl-carrier-protein] synthase II: LFE_1934.
(26) 3-Oxohexadecanoyl-[acp] => (3R)-3-Hydroxypalmitoyl-[acyl-carrier protein]. (3R)-3-Hydroxypalmitoyl-[acyl-carrier protein] + NADP+ <=> 3-Oxohexadecanoyl-[acp] + NADPH + H+ (R04543, EC 1.1.1.100). Catalysed by 3-oxoacyl-[acyl-carrier protein] reductase: LFE_1936.
(27) (3R)-3-Hydroxypalmitoyl-[acyl-carrier protein] => trans-Hexadec-2-enoyl-[acp]. (3R)-3-Hydroxypalmitoyl-[acyl-carrier protein] <=> trans-Hexadec-2-enoyl-[acp] + H2O (R04544, EC 4.2.1.59). Catalysed by 3-hydroxyacyl-[acyl-carrier-protein] dehydratase: fabZ.
(28) trans-Hexadec-2-enoyl-[acp] => Hexadecanoyl-[acp]. Hexadecanoyl-[acp] + NAD+ <=> trans-Hexadec-2-enoyl-[acp] + NADH + H+ (R04969, EC 1.3.1.9). Catalysed by enoyl-[acyl-carrier protein] reductase I: LFE_1558. Alternatively: Hexadecanoyl-[acp] + NADP+ <=> trans-Hexadec-2-enoyl-[acp] + NADPH + H+ (R04970, EC 1.3.1.10). Catalysed by enoyl-[acyl-carrier protein] reductase I: LFE_1558.

Fatty acid biosynthesis, initiation (module M00082, complete in this genome)
(1) Acetyl-CoA => Malonyl-CoA. ATP + Acetyl-CoA + HCO3- <=> ADP + Orthophosphate + Malonyl-CoA (R00742, EC 6.4.1.2). Catalysed by acetyl-CoA carboxylase, biotin carboxylase subunit: LFE_0955; acetyl-CoA carboxylase carboxyl transferase subunit alpha: LFE_1188; acetyl-CoA carboxylase carboxyl transferase subunit beta: LFE_0690; acetyl-CoA carboxylase biotin carboxyl carrier protein: LFE_0956.
(2) Malonyl-CoA => Malonyl-[acyl-carrier protein]. Malonyl-CoA + Acyl-carrier protein <=> CoA + Malonyl-[acyl-carrier protein] (R01626, EC 2.3.1.39). Catalysed by [acyl-carrier-protein] S-malonyltransferase: LFE_1937.
(3) From the substrate of step 1: Acetyl-CoA => Acetyl-[acyl-carrier protein]. Reaction R01624. No gene is listed for this step.
(4) Acetyl-[acyl-carrier protein] + Malonyl-[acyl-carrier protein] => Acetoacetyl-[acp]. Reaction R04355 (LFE_1934), as in step 1 of module M00083.
  Alternative to steps 3-4: Acetyl-CoA + Malonyl-[acyl-carrier protein] => Acetoacetyl-[acp]. Acetyl-CoA + Malonyl-[acyl-carrier protein] <=> Acetoacetyl-[acp] + CoA + CO2 (R10707, EC 2.3.1.180). Catalysed by 3-oxoacyl-[acyl-carrier-protein] synthase III: LFE_0036, LFE_1938.

Further reactions
  Hexadecanoic acid => Palmitoyl-CoA. ATP + Hexadecanoic acid + CoA <=> AMP + Palmitoyl-CoA + Diphosphate (R01280, EC 6.2.1.3). Catalysed by long-chain-fatty-acid---CoA ligase: LFE_1654.
  Hexadecanoyl-[acp] => 3-Oxostearoyl-[acp]. Hexadecanoyl-[acp] + Malonyl-[acyl-carrier protein] <=> 3-Oxostearoyl-[acp] + Acyl-carrier protein + CO2 (R07762, EC 2.3.1.179). Catalysed by 3-oxoacyl-[acyl-carrier-protein] synthase II: LFE_1934.
  3-Oxostearoyl-[acp] => (3R)-3-Hydroxyoctadecanoyl-[acyl-carrier protein]. 3-Oxostearoyl-[acp] + NADPH + H+ <=> (3R)-3-Hydroxyoctadecanoyl-[acyl-carrier protein] + NADP+ (R07763, EC 1.1.1.100). Catalysed by 3-oxoacyl-[acyl-carrier protein] reductase: LFE_1936.
  (3R)-3-Hydroxyoctadecanoyl-[acyl-carrier protein] => (2E)-Octadecenoyl-[acp]. (3R)-3-Hydroxyoctadecanoyl-[acyl-carrier protein] <=> (2E)-Octadecenoyl-[acp] + H2O (R07764, EC 2.3.1.-, 4.2.1.-). Catalysed by 3-hydroxyacyl-[acyl-carrier-protein] dehydratase: fabZ.
  (2E)-Octadecenoyl-[acp] => Octadecanoyl-[acyl-carrier protein]. (2E)-Octadecenoyl-[acp] + NADH + H+ <=> Octadecanoyl-[acyl-carrier protein] + NAD+ (R07765, EC 1.3.1.9). Catalysed by enoyl-[acyl-carrier protein] reductase I: LFE_1558.
  Links Octadecanoyl-[acyl-carrier protein] and Oleoyl-[acyl-carrier protein]. Octadecanoyl-[acyl-carrier protein] + 2 Reduced ferredoxin + Oxygen + 2 H+ <=> Oleoyl-[acyl-carrier protein] + 2 Oxidized ferredoxin + 2 H2O (R03370, EC 1.14.19.2). Catalysed by acyl-[acyl-carrier protein] desaturase: LFE_1098, LFE_2355.

Modules complete in this genome
  beta-Oxidation, acyl-CoA synthesis (M00086)
  Fatty acid biosynthesis, initiation (M00082)
  Fatty acid biosynthesis, elongation (M00083)
